Heme synthesis in Enterococcus faecalis V587
Subsystem of AGORA2 Enterococcus faecalis V587, a genome-scale metabolic model of Enterococcus faecalis V587, version 2.01. It holds 7 reactions and 2 genes.

reaction | equation | compartment | EC | gene rule | PMID
FCLTc: Ferrochelatase, Cytosol | Fe2+ + Protoporphyrin => 2 H+ + Protoheme | cytosol | - | UCK_RS13230 | -
G1SAT: glutamate-1-semialdehyde aminotransferase | L-Glutamate 1-semialdehyde <=> 5-Amino-4-oxopentanoate | cytosol | 5.4.3.8 | - | -
PPBNGS: Porphobilinogen Synthase | 2 5-Amino-4-oxopentanoate => 2 H2O + H+ + Porphobilinogen | cytosol | 4.2.1.24 | - | -
HMBS: Hydroxymethylbilane Synthase | H2O + 4 Porphobilinogen => Hydroxymethylbilane + 4 Ammonium | cytosol | 2.5.1.61, 4.3.1.8 | - | -
UPP3S: Uroporphyrinogen-Iii Synthase | Hydroxymethylbilane => H2O + Uroporphyrinogen III | cytosol | 4.2.1.75 | - | -
UPPDC1: Uroporphyrinogen Decarboxylase (Uroporphyrinogen Iii) | 4 H+ + Uroporphyrinogen III => 4 CO2 + Coproporphyrinogen III | cytosol | 4.1.1.37 | - | -
CPPPGO: Coproporphyrinogen Oxidase (O2 Required) | Coproporphyrinogen III + 2 H+ + O2 => 2 CO2 + 2 H2O + Protoporphyrinogen IX | cytosol | 1.3.3.3 | UCK_RS09945 | -